One subsystem of Gut microbiome atlas model msp_0802, a genome-scale metabolic model of Bacteroidales bacterium H3 (metagenomic species pangenome msp_0802): 18 reactions.
The model file names no subsystems; reactions are grouped by the subsystem or pathway that their identifiers have in BiGG, VMH, KEGG or MetaCyc, so a group may be only a fragment of its pathway.

- H2O + S-Adenosyl-homocysteine <=> Adenine + S-Ribosylhomocysteine in the cytosol. S-Adenosyl-L-homocysteine homocysteinylribohydrolase (EC 3.2.2.9), no gene assigned.
- H2O + 5-Methylthioadenosine <=> Adenine + 5-Methylthio-D-ribose in the cytosol. Methylthioadenosine methylthioribohydrolase (EC 3.2.2.16, 3.2.2.9), no gene assigned.
- Acetyl-CoA + L-Serine => CoA + O-Acetyl-L-serine in the cytosol. serine O-acetyltransferase (EC 2.3.1.30), no gene assigned.
- H2S + O-Acetyl-L-serine => Acetate + H+ + L-Cysteine in the cytosol. O3-Acetyl-L-serine acetate-lyase (adding hydrogen sulfide) (EC 2.5.1.47, 2.5.1.65, 4.2.99.8), no gene assigned.
- H2O + L-Cysteine => NH3 + Pyruvate + H2S in the cytosol. L-Cysteine L-homocysteine-lyase (deaminating) (EC 4.1.99.1, 4.4.1.1, 4.4.1.8), no gene assigned.
- H2O + L-Cystine <=> NH3 + Pyruvate + Thiocysteine in the cytosol. L-Cystine Lysteine-lyase (deaminating) (EC 4.4.1.1, 4.4.1.8), no gene assigned.
- H2S + O-Acetyl-L-homoserine => Acetate + H+ + Homocysteine in the cytosol. O-Acetyl-L-homoserine acetate-lyase (adding methanethiol) (EC 2.5.1.49, 4.2.99.8, 4.2.99.10), no gene assigned.
- 5-Methyltetrahydrofolate + Homocysteine => L-Methionine + Tetrahydrofolate in the cytosol. 5-Methyltetrahydrofolate:L-homocysteine S-methyltransferase (EC 2.1.1.13, 2.1.1.14), no gene assigned.
- H2O + ATP + L-Methionine <=> Phosphate + PPi + S-Adenosyl-L-methionine in the cytosol. ATP:L-methione S-adenosyltransferase (EC 2.5.1.6), no gene assigned.
- O2 + L-Cysteine => H+ + 3-Sulfinoalanine in the cytosol. L-Cysteine:oxygen oxidoreductase (EC 1.13.11.20), no gene assigned.
- 2-Oxoglutarate + L-Cysteine <=> L-Glutamate + Mercaptopyruvate in the cytosol. L-Cysteine:2-oxoglutarate aminotransferase (EC 2.6.1.3, 2.6.1.1), no gene assigned.
- 2-Oxoglutarate + L-Cysteate <=> L-Glutamate + 3-Sulfopyruvate in the cytosol. L-Cysteate:2-oxoglutarate aminotransferase (EC 2.6.1.1), no gene assigned.
- L-Glutamate + 3-Sulfinopyruvate => 2-Oxoglutarate + 3-Sulfinoalanine in the cytosol. 3-Sulfino-L-alanine:2-oxoglutarate aminotransferase (EC 2.6.1.1), no gene assigned.
- L-Serine <=> H2O + Dehydroalanine in the cytosol. L-Serine hydro-lyase (deaminating) (EC 4.3.1.17), no gene assigned.
- Acetyl-CoA + L-Homoserine => CoA + O-Acetyl-L-homoserine in the cytosol. Acetyl-CoA:L-homoserine O-acetyltransferase (EC 2.3.1.31), no gene assigned.
- H2S2O3 + O-Acetyl-L-homoserine + trdrd => Acetate + Sulfite + Homocysteine + trdox in the cytosol. O-Acetyl-L-homoserine acetate-lyase (adding methanethiol) (EC 2.5.1.49), no gene assigned.
- Succinyl-CoA + L-Homoserine => CoA + O-Succinyl-L-homoserine in the cytosol. Succinyl-CoA:L-homoserine O-succinyltransferase (EC 2.3.1.46), no gene assigned.
- H2O + L-Cysteate => NH3 + Pyruvate + Sulfite in the cytosol. L-cysteate bisulfite-lyase (deaminating) (EC 4.4.1.25), no gene assigned.

Subsystem: Cysteine and methionine metabolism